Transport, Inner Membrane in an organism or community that the file does not name (part 2 of 2)
Subsystem of SRR9275062.asm1 (Gibbons-Lab/2021_microbiome_course_data), a genome-scale metabolic model of an organism or community that the file does not name. It holds 191 reactions and 72 genes.
The model file names no subsystems; reactions are grouped by the subsystem or pathway that their identifiers have in BiGG, VMH, KEGG or MetaCyc, so a group may be only a fragment of its pathway.

- ATP [cytosol] + H2O [cytosol] + 1,2-ditetradec-7-enoyl-sn-glycerol 3-phosphate [cytosol] => ADP [cytosol] + H+ [cytosol] + 1,2-ditetradec-7-enoyl-sn-glycerol 3-phosphate [periplasm] + Phosphate [cytosol]. Phosphatidate transport via ABC system (n-C14:1, periplasm), encoded by k141_104_186.
- ATP [cytosol] + H2O [cytosol] + 1,2-dihexadecanoyl-sn-glycerol 3-phosphate [cytosol] => ADP [cytosol] + H+ [cytosol] + 1,2-dihexadecanoyl-sn-glycerol 3-phosphate [periplasm] + Phosphate [cytosol]. Phosphatidate transport via ABC system (n-C16:0, periplasm), encoded by k141_104_186.
- ATP [cytosol] + H2O [cytosol] + 1,2-dihexadec-9-enoyl-sn-glycerol 3-phosphate [cytosol] => ADP [cytosol] + H+ [cytosol] + 1,2-dihexadec-9-enoyl-sn-glycerol 3-phosphate [periplasm] + Phosphate [cytosol]. Phosphatidate transport via ABC system (n-C16:1, periplasm), encoded by k141_104_186.
- ATP [cytosol] + H2O [cytosol] + 1,2-dioctadecanoyl-sn-glycerol 3-phosphate [cytosol] => ADP [cytosol] + H+ [cytosol] + 1,2-dioctadecanoyl-sn-glycerol 3-phosphate [periplasm] + Phosphate [cytosol]. Phosphatidate transport via ABC system (n-C18:0, periplasm), encoded by k141_104_186.
- ATP [cytosol] + H2O [cytosol] + 1,2-dioctadec-11-enoyl-sn-glycerol 3-phosphate [cytosol] => ADP [cytosol] + H+ [cytosol] + 1,2-dioctadec-11-enoyl-sn-glycerol 3-phosphate [periplasm] + Phosphate [cytosol]. Phosphatidate transport via ABC system (n-C18:1, periplasm), encoded by k141_104_186.
- ATP [cytosol] + H2O [cytosol] + Phosphatidylethanolamine (didodecanoyl, n-C12:0) [cytosol] => ADP [cytosol] + H+ [cytosol] + Phosphatidylethanolamine (didodecanoyl, n-C12:0) [periplasm] + Phosphate [cytosol]. Phosphatidylethanolamine transport via ABC system (n-C12:0, periplasm), encoded by k141_104_186.
- ATP [cytosol] + H2O [cytosol] + Phosphatidylethanolamine (ditetradecanoyl, n-C14:0) [cytosol] => ADP [cytosol] + H+ [cytosol] + Phosphatidylethanolamine (ditetradecanoyl, n-C14:0) [periplasm] + Phosphate [cytosol]. Phosphatidylethanolamine transport via ABC system (n-C14:0, periplasm), encoded by k141_104_186.
- ATP [cytosol] + H2O [cytosol] + Phosphatidylethanolamine (ditetradec-7-enoyl, n-C14:1) [cytosol] => ADP [cytosol] + H+ [cytosol] + Phosphatidylethanolamine (ditetradec-7-enoyl, n-C14:1) [periplasm] + Phosphate [cytosol]. Phosphatidylethanolamine transport via ABC system (n-C14:1, periplasm), encoded by k141_104_186.
- ATP [cytosol] + H2O [cytosol] + Phosphatidylethanolamine (dihexadecanoyl, n-C16:0) [cytosol] => ADP [cytosol] + H+ [cytosol] + Phosphatidylethanolamine (dihexadecanoyl, n-C16:0) [periplasm] + Phosphate [cytosol]. Phosphatidylethanolamine transport via ABC system (n-C16:0, periplasm), encoded by k141_104_186.
- ATP [cytosol] + H2O [cytosol] + Phosphatidylethanolamine (dihexadec-9enoyl, n-C16:1) [cytosol] => ADP [cytosol] + H+ [cytosol] + Phosphatidylethanolamine (dihexadec-9enoyl, n-C16:1) [periplasm] + Phosphate [cytosol]. Phosphatidylethanolamine transport via ABC system (n-C16:1, periplasm), encoded by k141_104_186.
- ATP [cytosol] + H2O [cytosol] + Phosphatidylethanolamine (dioctadecanoyl, n-C18:0) [cytosol] => ADP [cytosol] + H+ [cytosol] + Phosphatidylethanolamine (dioctadecanoyl, n-C18:0) [periplasm] + Phosphate [cytosol]. Phosphatidylethanolamine transport via ABC system (n-C18:0, periplasm), encoded by k141_104_186.
- ATP [cytosol] + H2O [cytosol] + Phosphatidylethanolamine (dioctadec-11-enoyl, n-C18:1) [cytosol] => ADP [cytosol] + H+ [cytosol] + Phosphatidylethanolamine (dioctadec-11-enoyl, n-C18:1) [periplasm] + Phosphate [cytosol]. Phosphatidylethanolamine transport via ABC system (n-C18:1, periplasm), encoded by k141_104_186.
- ATP [cytosol] + H2O [cytosol] + Phosphatidylglycerol (didodecanoyl, n-C12:0) [cytosol] => ADP [cytosol] + H+ [cytosol] + Phosphatidylglycerol (didodecanoyl, n-C12:0) [periplasm] + Phosphate [cytosol]. Phosphatidylglycerol transport via ABC system (n-C12:0, periplasm), encoded by k141_104_186.
- ATP [cytosol] + H2O [cytosol] + Phosphatidylglycerol (ditetradecanoyl, n-C14:0) [cytosol] => ADP [cytosol] + H+ [cytosol] + Phosphatidylglycerol (ditetradecanoyl, n-C14:0) [periplasm] + Phosphate [cytosol]. Phosphatidylglycerol transport via ABC system (n-C14:0, periplasm), encoded by k141_104_186.
- ATP [cytosol] + H2O [cytosol] + Phosphatidylglycerol (ditetradec-7-enoyl, n-C14:1) [cytosol] => ADP [cytosol] + H+ [cytosol] + Phosphatidylglycerol (ditetradec-7-enoyl, n-C14:1) [periplasm] + Phosphate [cytosol]. Phosphatidylglycerol transport via ABC system (n-C14:1, periplasm), encoded by k141_104_186.
- ATP [cytosol] + H2O [cytosol] + Phosphatidylglycerol (dihexadecanoyl, n-C16:0) [cytosol] => ADP [cytosol] + H+ [cytosol] + Phosphatidylglycerol (dihexadecanoyl, n-C16:0) [periplasm] + Phosphate [cytosol]. Phosphatidylglycerol transport via ABC system (n-C16:0, periplasm), encoded by k141_104_186.
- ATP [cytosol] + H2O [cytosol] + Phosphatidylglycerol (dihexadec-9-enoyl, n-C16:1) [cytosol] => ADP [cytosol] + H+ [cytosol] + Phosphatidylglycerol (dihexadec-9-enoyl, n-C16:1) [periplasm] + Phosphate [cytosol]. Phosphatidylglycerol transport via ABC system (n-C16:1, periplasm), encoded by k141_104_186.
- ATP [cytosol] + H2O [cytosol] + Phosphatidylglycerol (dioctadecanoyl, n-C18:0) [cytosol] => ADP [cytosol] + H+ [cytosol] + Phosphatidylglycerol (dioctadecanoyl, n-C18:0) [periplasm] + Phosphate [cytosol]. Phosphatidylglycerol transport via ABC system (n-C18:0, periplasm), encoded by k141_104_186.
- ATP [cytosol] + H2O [cytosol] + Phosphatidylglycerol (dioctadec-11-enoyl, n-C18:1) [cytosol] => ADP [cytosol] + H+ [cytosol] + Phosphatidylglycerol (dioctadec-11-enoyl, n-C18:1) [periplasm] + Phosphate [cytosol]. Phosphatidylglycerol transport via ABC system (n-C18:1, periplasm), encoded by k141_104_186.
- ATP [cytosol] + H2O [cytosol] + Phosphatidylglycerophosphate (dioctadecanoyl, n-C18:0) [cytosol] => ADP [cytosol] + H+ [cytosol] + Phosphatidylglycerophosphate (dioctadecanoyl, n-C18:0) [periplasm] + Phosphate [cytosol]. Phosphatidylglycerophosphate transport via ABC system (n-C18:0, periplasm), encoded by k141_104_186.
- ATP [cytosol] + H2O [cytosol] + Phosphatidylglycerophosphate (dioctadec-11-enoyl, n-C18:1) [cytosol] => ADP [cytosol] + H+ [cytosol] + Phosphatidylglycerophosphate (dioctadec-11-enoyl, n-C18:1) [periplasm] + Phosphate [cytosol]. Phosphatidylglycerophosphate transport via ABC system (n-C18:1, periplasm), encoded by k141_104_186.
- 3 Sodium [periplasm] + Phosphate [periplasm] => 3 Sodium [cytosol] + Phosphate [cytosol]. Phosphate transport in via three Na+ symporter (periplasm), encoded by k141_67_7.
- H2O [cytosol] + Diphosphate [cytosol] => H+ [periplasm] + 2 Phosphate [cytosol]. Inorganic diphosphatase (one proton translocation) (periplasm) (EC 3.6.1.1), encoded by k141_96_91.
- Sodium [periplasm] + Propionate (n-C3:0) [periplasm] => Sodium [cytosol] + Propionate (n-C3:0) [cytosol]. Na+/Propionate symporter (periplasm), no gene assigned.
- H+ [periplasm] + 1-Propanol [periplasm] => H+ [cytosol] + 1-Propanol [cytosol]. Propanol transport in via proton symport (periplasm), no gene assigned.
- ATP [cytosol] + H2O [cytosol] + L-Prolinylglycine [periplasm] => ADP [cytosol] + H+ [cytosol] + Phosphate [cytosol] + L-Prolinylglycine [cytosol]. L-Prolinylglycine (Pro-Gly) transport via ABC system (periplasm), no gene assigned.
- ATP [cytosol] + H2O [cytosol] + L-Proline [periplasm] => ADP [cytosol] + H+ [cytosol] + Phosphate [cytosol] + L-Proline [cytosol]. L-proline transport via ABC system (periplasm), encoded by k141_21_42 or k141_56_6 or k141_56_8 or (k141_21_42 and k141_21_43).
- ATP [cytosol] + H2O [cytosol] + Putrescine [periplasm] => ADP [cytosol] + H+ [cytosol] + Phosphate [cytosol] + Putrescine [cytosol]. Putrescine transport via ABC system (periplasm) (EC 3.6.3.31), encoded by k141_93_13 or (k141_60_42 and k141_93_15) or (k141_93_13 and k141_93_15) or (k141_60_42 and k141_93_14 and k141_93_15) or (k141_93_13 and k141_93_14 and k141_93_15).
- H+ [periplasm] + Putrescine [periplasm] => H+ [cytosol] + Putrescine [cytosol]. Putrescine transport in via proton symport, encoded by k141_126_13.
- Sodium [periplasm] + Pyruvate [periplasm] => Sodium [cytosol] + Pyruvate [cytosol]. Pyruvate transport via sodium symport, no gene assigned.
- P-methyltoluene [periplasm] => P-methyltoluene [cytosol]. P methyltoluene passive diffusion, no gene assigned.
- ATP [cytosol] + H2O [cytosol] + D-Ribose [periplasm] => ADP [cytosol] + H+ [cytosol] + Phosphate [cytosol] + D-Ribose [cytosol]. D-ribose transport via ABC system (periplasm) (EC 3.6.3.17), encoded by k141_21_102 or k141_56_78 or k141_63_50 or (k141_21_102 and k141_56_78).
- H+ [periplasm] + L-Rhamnose [periplasm] => H+ [cytosol] + L-Rhamnose [cytosol]. L-rhamnose transport via proton symport (periplasm), encoded by k141_94_30.
- ATP [cytosol] + H2O [cytosol] + Salmochelin-S4 [cytosol] => ADP [cytosol] + H+ [cytosol] + Phosphate [cytosol] + Salmochelin-S4 [periplasm]. Salmochelin S4 transport via ABC system periplasm, encoded by k141_104_186.
- ATP [cytosol] + H2O [cytosol] + Sulfite [periplasm] => ADP [cytosol] + H+ [cytosol] + Phosphate [cytosol] + Sulfite [cytosol]. Sulfite transport via ABC system (periplasm), encoded by k141_101_10 or (k141_56_6 and k141_93_15).
- Sodium [periplasm] + Sulfate [periplasm] => Sodium [cytosol] + Sulfate [cytosol]. Sulfate transport via sodium symport, encoded by k141_56_26.
- ATP [cytosol] + H2O [cytosol] + Spermidine [periplasm] => ADP [cytosol] + H+ [cytosol] + Phosphate [cytosol] + Spermidine [cytosol]. Spermidine transport via ABC system (periplasm) (EC 3.6.3.31), encoded by k141_93_13 or (k141_93_13 and k141_93_15) or (k141_93_13 and k141_93_14 and k141_93_15).
- 3 H+ [periplasm] + D-tartrate [periplasm] => 3 H+ [cytosol] + D-tartrate [cytosol]. D-tartrate transport via proton symport (3 H) (periplasm), encoded by k141_92_61.
- ATP [cytosol] + H2O [cytosol] + Taurine [periplasm] => ADP [cytosol] + H+ [cytosol] + Phosphate [cytosol] + Taurine [cytosol]. Taurine transport via ABC system (periplasm) (EC 3.6.3.36), encoded by k141_146_5.
- H+ [periplasm] + Thymidine [periplasm] => H+ [cytosol] + Thymidine [cytosol]. Thymidine transport in via proton symport (periplasm), encoded by k141_146_22.
- ATP [cytosol] + H2O [cytosol] + L-Threonine [periplasm] => ADP [cytosol] + H+ [cytosol] + Phosphate [cytosol] + L-Threonine [cytosol]. L-threonine transport via ABC system (periplasm), encoded by k141_56_8 or (k141_21_102 and k141_56_8).
- 2 4 6 Trinitrotoluene [periplasm] => 2 4 6 Trinitrotoluene [cytosol]. Trinitrotoluene transport via diffusion  periplasm to cytosol  irreversible, no gene assigned.
- H+ [periplasm] + Tetracycline [periplasm] => H+ [cytosol] + Tetracycline [cytosol]. Tetracycline transport, no gene assigned.
- H+ [periplasm] + Urate [periplasm] => H+ [cytosol] + Urate [cytosol]. Uric acid transporter, encoded by k141_163_69.
- H+ [periplasm] + Uracil [periplasm] => H+ [cytosol] + Uracil [cytosol]. Uracil transport in via proton symport (periplasm), encoded by k141_163_69.
- H+ [periplasm] + Uridine [periplasm] => H+ [cytosol] + Uridine [cytosol]. Uridine transport in via proton symport (periplasm), encoded by k141_146_22.
- ATP [cytosol] + H2O [cytosol] + L-Valine [periplasm] => ADP [cytosol] + H+ [cytosol] + Phosphate [cytosol] + L-Valine [cytosol]. L-valine transport via ABC system (periplasm), encoded by k141_0_60 or k141_56_6 or k141_56_8 or (k141_21_102 and k141_56_8) or (k141_56_8 and k141_70_134).
- H+ [periplasm] + Xanthine [periplasm] => H+ [cytosol] + Xanthine [cytosol]. Xanthine transport in via proton symport (periplasm), encoded by k141_163_69.
- H+ [periplasm] + Xanthosine [periplasm] => H+ [cytosol] + Xanthosine [cytosol]. Xanthosine transport via proton symport (periplasm), encoded by k141_146_22.
- ATP [cytosol] + H2O [cytosol] + D-Xylose [periplasm] => ADP [cytosol] + H+ [cytosol] + Phosphate [cytosol] + D-Xylose [cytosol]. D-xylose transport via ABC system (periplasm), encoded by k141_92_57.
- H+ [periplasm] + D-Xylose [periplasm] => H+ [cytosol] + D-Xylose [cytosol]. D-xylose transport in via proton symport (periplasm), encoded by k141_138_11 or k141_15_47.
- ATP [cytosol] + H2O [cytosol] + (2R,4S)-2-methyl-2,3,3,4-tetrahydroxytetrahydrofuran [periplasm] => ADP [cytosol] + H+ [cytosol] + (2R,4S)-2-methyl-2,3,3,4-tetrahydroxytetrahydrofuran [cytosol] + Phosphate [cytosol]. Autoinducer-2 ABC transporter, encoded by k141_21_102.
- (2R,4S)-2-methyl-2,3,3,4-tetrahydroxytetrahydrofuran [cytosol] => (2R,4S)-2-methyl-2,3,3,4-tetrahydroxytetrahydrofuran [periplasm]. Quorum signal AI-2 exporter, no gene assigned.
- L-Alanine [periplasm] + ATP [cytosol] + H2O [cytosol] => ADP [cytosol] + L-Alanine [cytosol] + H+ [cytosol] + Phosphate [cytosol]. L-alanine transport via ABC system (periplasm), encoded by k141_56_8 or (k141_21_102 and k141_56_8).
- L-Alanine [cytosol] => L-Alanine [periplasm]. L-alanine export via facilited diffusion, no gene assigned.
- L-Alanine [periplasm] + Sodium [periplasm] => L-Alanine [cytosol] + Sodium [cytosol]. L-alanine transport in via sodium symport (periplasm), encoded by k141_0_8.
- 1,5-Diaminopentane [cytosol] + H+ [periplasm] + L-Lysine [periplasm] => 1,5-Diaminopentane [periplasm] + H+ [cytosol] + L-Lysine [cytosol]. Lysine/Cadaverine antiporter (periplasm), no gene assigned.
- H+ [periplasm] + L-Lysine [cytosol] => H+ [cytosol] + L-Lysine [periplasm]. L-lysine transport out via proton antiport (cytoplasm to periplasm), encoded by k141_44_97.
- ATP [cytosol] + H2O [cytosol] + L-Lysine [periplasm] => ADP [cytosol] + H+ [cytosol] + L-Lysine [cytosol] + Phosphate [cytosol]. L-lysine transport via ABC system (periplasm) (EC 3.6.3.21), encoded by k141_146_26 or k141_60_42 or k141_70_12 or k141_76_22.
- Cadmium [cytosol] + H+ [periplasm] + Potassium [periplasm] => Cadmium [periplasm] + H+ [cytosol] + Potassium [cytosol]. Cadmium (Cd+2) transport out via proton antiport (periplasm), encoded by k141_0_56 or (k141_0_56 and k141_0_57) or (k141_0_56 and k141_104_204) or (k141_0_56 and k141_0_57 and k141_104_204).
- Potassium [cytosol] + Ammonium [periplasm] => Potassium [periplasm] + Ammonium [cytosol]. Ammonium transport out via K+ antiport (periplasm), encoded by k141_70_166.
- Co2+ [cytosol] + H+ [periplasm] + Potassium [periplasm] => Co2+ [periplasm] + H+ [cytosol] + Potassium [cytosol]. Cobalt transport out via proton antiporter (periplasm), encoded by k141_0_56 or (k141_0_56 and k141_0_57) or (k141_0_56 and k141_104_204) or (k141_0_56 and k141_0_57 and k141_104_204).
- Fe2+ [cytosol] + H+ [periplasm] + Potassium [periplasm] => Fe2+ [periplasm] + H+ [cytosol] + Potassium [cytosol]. Iron(II) transport out via antiport (periplasm), encoded by k141_0_56 or (k141_0_56 and k141_0_57) or (k141_0_56 and k141_104_204) or (k141_0_56 and k141_0_57 and k141_104_204).
- Fe2+ [periplasm] + GTP [cytosol] + H2O [cytosol] => Fe2+ [cytosol] + GDP [cytosol] + H+ [cytosol] + Phosphate [cytosol]. Iron (II) transport via ABC system (GTP) (periplasm), encoded by k141_46_3.
- ATP [cytosol] + H2O [cytosol] + Potassium [periplasm] => ADP [cytosol] + H+ [periplasm] + Potassium [cytosol] + Phosphate [cytosol]. H+/K+ gastric/non-gastric P-ATPase and ABC ATPase (periplasm) (EC 3.6.3.10, 3.6.3.12), encoded by k141_21_38 and k141_21_39.
- H+ [periplasm] + Potassium [periplasm] + Nickel [cytosol] => H+ [cytosol] + Potassium [cytosol] + Nickel [periplasm]. Nickel transport out via antiport (periplasm), encoded by k141_0_56 or (k141_0_56 and k141_0_57) or (k141_0_56 and k141_104_204) or (k141_0_56 and k141_0_57 and k141_104_204).
- H+ [periplasm] + Potassium [periplasm] + Zinc [cytosol] => H+ [cytosol] + Potassium [cytosol] + Zinc [periplasm]. Zinc transport out via antiport (periplasm), encoded by k141_0_56 or (k141_0_56 and k141_0_57) or (k141_0_56 and k141_104_204) or (k141_0_56 and k141_0_57 and k141_104_204).
- ATP [cytosol] + Chromate [periplasm] + H2O [cytosol] => ADP [cytosol] + Chromate [cytosol] + H+ [cytosol] + Phosphate [cytosol]. Chromate transport via ABC system (periplasm), encoded by k141_101_10 or (k141_56_6 and k141_93_15).
- Chromate [cytosol] + H+ [periplasm] => Chromate [periplasm] + H+ [cytosol]. Chromate transport out via proton antiport (cytoplasm to periplasm), encoded by k141_98_19.
- ATP [cytosol] + L-Cysteine [cytosol] + H2O [cytosol] => ADP [cytosol] + L-Cysteine [periplasm] + H+ [cytosol] + Phosphate [cytosol]. L-cysteine export via ABC system (cytoplasm to periplasm) (EC 3.6.3.21), encoded by k141_13_61 or (k141_104_186 and k141_13_61) or (k141_13_61 and k141_56_143).
- ATP [cytosol] + L-Cysteine [periplasm] + H2O [cytosol] => ADP [cytosol] + L-Cysteine [cytosol] + H+ [cytosol] + Phosphate [cytosol]. L-cysteine uptake via ABC system (periplasm) (EC 3.6.3.21), encoded by k141_101_10 or k141_56_6.
- D Arabinose [periplasm] + H+ [periplasm] => D Arabinose [cytosol] + H+ [cytosol]. D-arabinose transport via proton symport (periplasm), encoded by k141_15_47.
- D Arabinose [cytosol] + H+ [periplasm] => D Arabinose [periplasm] + H+ [cytosol]. D-arabinose transport via proton antiport (periplasm), no gene assigned.
- ATP [cytosol] + Glycine betaine [periplasm] + H2O [cytosol] => ADP [cytosol] + Glycine betaine [cytosol] + H+ [cytosol] + Phosphate [cytosol]. Glycine betaine transport via ABC system (periplasm), encoded by k141_21_42 or (k141_21_42 and k141_21_43) or (k141_21_42 and k141_21_43 and k141_21_44).
- Glycine betaine [cytosol] + H+ [periplasm] => Glycine betaine [periplasm] + H+ [cytosol]. Glycine betaine transport via proton antiport (periplasm), no gene assigned.
- Glycine [periplasm] + Sodium [periplasm] => Glycine [cytosol] + Sodium [cytosol]. Glycine transport in via sodium symport (periplasm), encoded by k141_0_8.
- Glycine [cytosol] <=> Glycine [periplasm]. Glycine transport via facillitated diffusion, no gene assigned.
- Guanosine [periplasm] + H+ [periplasm] => Guanosine [cytosol] + H+ [cytosol]. Guanosine transport in via proton symport (periplasm), encoded by k141_146_22.
- Guanosine [cytosol] + H+ [periplasm] => Guanosine [periplasm] + H+ [cytosol]. Guanosine transport out via proton antiport (periplasm), no gene assigned.
- H+ [periplasm] + Inosine [periplasm] => H+ [cytosol] + Inosine [cytosol]. Inosine transport in via proton symport (periplasm), encoded by k141_146_22.
- H+ [periplasm] + Inosine [cytosol] => H+ [cytosol] + Inosine [periplasm]. Inosine transport out via proton antiport (perisplasm), no gene assigned.
- Manganese [cytosol] => Manganese [periplasm]. Manganese transport in via permease (no H+), encoded by k141_75_100.
- H+ [periplasm] + Manganese [periplasm] => H+ [cytosol] + Manganese [cytosol]. Manganese (Mn+2) transport in via proton symport (periplasm), encoded by k141_104_220 or k141_92_16.
- ATP [cytosol] + H2O [cytosol] + Protoheme [periplasm] => ADP [cytosol] + H+ [cytosol] + Protoheme [cytosol] + Phosphate [cytosol]. Protoheme transport via ABC system  periplasm to cytosol, encoded by k141_92_22 and k141_9_6.
- ATP [cytosol] + H2O [cytosol] + Protoheme [cytosol] => ADP [cytosol] + H+ [cytosol] + Protoheme [periplasm] + Phosphate [cytosol]. Protoheme transport via ABC system (periplasm) (EC 3.6.3.41), encoded by k141_104_277 or k141_63_4.